One subsystem of Path2Models BMID000000141363, a genome-scale metabolic model of Rubrivivax gelatinosus (strain NBRC 100245 / IL144): 32 reactions and 26 genes.
The model assigns no subsystems; reactions are grouped by the KEGG pathway of their KEGG reaction, so a group may be only a fragment of its pathway. Arrows are two-way because the pipeline did not curate directions.

- H2O + D-glyceraldehyde 3-phosphate + L-tryptophan zwitterion <=> L-serine + (1S,2R)-1-C-(indol-3-yl)glycerol 3-phosphate(2-) in the intracellular. L-serine hydro-lyase [adding 1-C-(indol-3-yl)glycerol 3-phosphate; L-tryptophan and glyceraldehyde-3-phosphate-forming] (EC 4.2.1.20), encoded by RGE_12540 or RGE_12550 or RGE_26940.
- indole + D-glyceraldehyde 3-phosphate <=> (1S,2R)-1-C-(indol-3-yl)glycerol 3-phosphate(2-) in the intracellular. (1S,2R)-1-C-(indol-3-yl)glycerol 3-phosphate D-glyceraldehyde-3-phosphate-lyase (EC 4.1.2.8, 4.2.1.20), encoded by RGE_12550.
- H(+) + 1-(2-carboxylatophenylamino)-1-deoxy-D-ribulose 5-phosphate(3-) <=> CO(2) + H2O + (1S,2R)-1-C-(indol-3-yl)glycerol 3-phosphate(2-) in the intracellular. 1-(2-Carboxyphenylamino)-1-deoxy-D-ribulose-5-phosphate carboxy-lyase(cyclizing) (EC 4.1.1.48), encoded by RGE_03110.
- H(+) + prephenate <=> CO(2) + H2O + keto-phenylpyruvate in the intracellular. prephenate hydro-lyase (decarboxylating; phenylpyruvate-forming) (EC 1.3.1.12, 4.2.1.51, 4.2.1.91), encoded by RGE_13900.
- H(+) + L-arogenate(1-) <=> CO(2) + H2O + L-phenylalanine in the intracellular. L-arogenate hydro-lyase (decarboxylating; L-phenylalanine-forming) (EC 4.2.1.51, 4.2.1.91), encoded by RGE_13900.
- prephenate + NAD(+) <=> NADH(2-) + CO(2) + 3-(4-hydroxyphenyl)pyruvate in the intracellular. Prephenate:NAD+ oxidoreductase(decarboxylating) (EC 1.3.1.12, 1.3.1.43, 1.3.1.52), encoded by RGE_13890.
- 2-oxoglutarate + L-tyrosine zwitterion <=> 3-(4-hydroxyphenyl)pyruvate + L-glutamate in the intracellular. L-tyrosine:2-oxoglutarate aminotransferase (EC 2.6.1.1, 2.6.1.5, 2.6.1.57, 2.6.1.9), encoded by RGE_30830 or RGE_08600 or RGE_25530 or RGE_28890 or RGE_01740 or RGE_15380.
- CO(2) + 3-(4-hydroxyphenyl)pyruvate + NADPH <=> NADP(+) + prephenate in the intracellular. Prephenate:NADP+ oxidoreductase(decarboxylating) (EC 1.3.1.13, 1.3.1.43), encoded by RGE_13890.
- H(+) + NADPH + 3-Dehydroshikimate <=> NADP(+) + shikimate in the intracellular. Shikimate:NADP+ 3-oxidoreductase (EC 1.1.1.25, 1.1.1.282), encoded by RGE_42210.
- H(+) + 3-phosphoshikimate + ADP <=> ATP + shikimate in the intracellular. ATP:shikimate 3-phosphotransferase (EC 2.7.1.71), encoded by RGE_08240.
- 3-Dehydroshikimate + pyrroloquinoline quinol(3-) <=> pyrroloquinoline quinone + shikimate in the intracellular. Shikimate:pyrroloquinoline-quinone 3-oxidoreductase (EC 1.1.5.8, 1.1.99.25), encoded by RGE_42210.
- H(+) + NADH(2-) + 3-Dehydroshikimate <=> shikimate + NAD(+) in the intracellular. shikimate:NAD+ 3-oxidoreductase (EC 1.1.1.-, 1.1.1.25, 1.1.1.282), encoded by RGE_42210.
- H2O + NAD(+) + L-phenylalanine <=> H(+) + NADH(2-) + NH4(+) + keto-phenylpyruvate in the intracellular. L-phenylalanine:NAD+ oxidoreductase (deaminating) (EC 1.4.1.20, 1.4.1.9), encoded by RGE_01740 or RGE_08600 or RGE_15380 or RGE_25530 or RGE_28890 or RGE_30830.
- H(+) + anthranilate + H2O + pyruvate <=> NH4(+) + chorismate(2-) in the intracellular. chorismate pyruvate-lyase (amino-accepting; anthranilate-forming) (EC 4.1.3.27), encoded by RGE_03080 or RGE_03090.
- chorismate(2-) + phosphate <=> 5-O-(1-carboxylatovinyl)-3-phosphonatoshikimate in the intracellular. 5-O-(1-Carboxyvinyl)-3-phosphoshikimate phosphate-lyase (chorismate-forming) (EC 4.2.3.5), encoded by RGE_15840.
- 3-phosphoshikimate + phosphoenolpyruvate <=> 5-O-(1-carboxylatovinyl)-3-phosphonatoshikimate + phosphate in the intracellular. Phosphoenolpyruvate:3-phosphoshikimate 5-O-(1-carboxyvinyl)-transferase (EC 2.5.1.19), encoded by RGE_13880.
- H(+) + anthranilate + pyruvate + L-glutamate <=> chorismate(2-) + L-glutamine zwitterion in the intracellular. Chorismate pyruvate-lyase (amino-accepting) (EC 4.1.3.27), encoded by RGE_03080 or RGE_03090.
- chorismate(2-) <=> prephenate in the intracellular. Chorismate pyruvatemutase (EC 5.4.99.5), encoded by RGE_13900.
- oxaloacetate + L-arogenate(1-) <=> L-aspartate(1-) + prephenate in the intracellular. L-arogenate:2-oxoglutarate aminotransferase (EC 2.6.1.57, 2.6.1.78), encoded by RGE_01740 or RGE_15380.
- 2-oxoglutarate + L-arogenate(1-) <=> prephenate + L-glutamate in the intracellular. L-arogenate:2-oxoglutarate aminotransferase (EC 2.6.1.79), encoded by RGE_01740 or RGE_15380.
- 2-oxoglutarate + L-phenylalanine <=> keto-phenylpyruvate + L-glutamate in the intracellular. L-Phenylalanine:2-oxoglutarate aminotransferase (EC 2.6.1.1, 2.6.1.24, 2.6.1.42, 2.6.1.5, 2.6.1.57, 2.6.1.58, 2.6.1.60, 2.6.1.7, 2.6.1.9), encoded by RGE_01740 or RGE_15380 or RGE_08600 or RGE_25530 or RGE_28890 or RGE_30830.
- H2O + dioxygen + L-phenylalanine <=> NH4(+) + keto-phenylpyruvate + hydrogen peroxide in the intracellular. L-Phenylalanine:oxygen oxidoreductase (deaminating) (EC 1.4.3.2), encoded by RGE_01740 or RGE_08600 or RGE_15380 or RGE_25530 or RGE_28890 or RGE_30830.
- H(+) + H2O + dioxygen + L-tyrosine zwitterion <=> H(+) + NH4(+) + 3-(4-hydroxyphenyl)pyruvate + hydrogen peroxide in the intracellular. L-Tyrosine:oxygen oxidoreductase (deaminating) (EC 1.4.3.2), encoded by RGE_01740 or RGE_08600 or RGE_15380 or RGE_25530 or RGE_28890 or RGE_30830.
- pyruvate + L-tyrosine zwitterion <=> 3-(4-hydroxyphenyl)pyruvate + L-alanine zwitterion in the intracellular. L-tyrosine:pyruvate aminotransferase (EC 2.6.1.58), encoded by RGE_01740 or RGE_08600 or RGE_15380 or RGE_25530 or RGE_28890 or RGE_30830.
- pyruvate + L-phenylalanine <=> keto-phenylpyruvate + L-alanine zwitterion in the intracellular. L-phenylalanine:pyruvate aminotransferase (EC 2.6.1.58), encoded by RGE_01740 or RGE_08600 or RGE_15380 or RGE_25530 or RGE_28890 or RGE_30830.
- 5,6,7,8-tetrahydrobiopterin + dioxygen + L-phenylalanine <=> H2O + D-erythro-7,8-dihydrobiopterin + L-tyrosine zwitterion in the intracellular. L-Phenylalanine,tetrahydrobiopterin:oxygen oxidoreductase (4-hydroxylating) (EC 1.14.16.1), encoded by RGE_43970.
- H2O + L-tryptophan zwitterion <=> indole + L-serine in the intracellular. L-serine hydro-lyase (adding indole; L-tryptophan-forming) (EC 4.2.1.122, 4.2.1.20), encoded by RGE_12540 or RGE_26940 or RGE_12550.
- H2O + D-erythrose 4-phosphate(2-) + phosphoenolpyruvate <=> 7-phospho-2-dehydro-3-deoxy-D-arabino-heptonate + phosphate in the intracellular. Phosphoenolpyruvate:D-erythrose-4-phosphate C-(1-carboxyvinyl)transferase (phosphate hydrolysing, 2-carboxy-2-oxoethyl-forming) (EC 2.5.1.54, 4.1.2.15), encoded by RGE_00680 or RGE_10960.
- (-)-3-dehydroquinate + phosphate <=> 7-phospho-2-dehydro-3-deoxy-D-arabino-heptonate in the intracellular. 2-Dehydro-3-deoxy-D-arabino-heptonate 7-phosphate phosphate-lyase (cyclyzing) (EC 4.2.3.4, 4.6.1.3), encoded by RGE_08250.
- anthranilate + 5-phosphoribosyl diphosphate <=> diphosphate(3-) + N-(5-phosphonato-beta-D-ribosyl)anthranilate in the intracellular. N-(5-Phospho-D-ribosyl)anthranilate:pyrophosphate phosphoribosyl-transferase (EC 2.4.2.18), encoded by RGE_03100.
- N-(5-phosphonato-beta-D-ribosyl)anthranilate <=> 1-(2-carboxylatophenylamino)-1-deoxy-D-ribulose 5-phosphate(3-) in the intracellular. N-(5-Phospho-beta-D-ribosyl)anthranilate ketol-isomerase (EC 5.3.1.24), encoded by RGE_12530 or RGE_45770.
- H2O + 3-Dehydroshikimate <=> (-)-3-dehydroquinate in the intracellular. 3-Dehydroquinate hydro-lyase (EC 4.2.1.10), encoded by RGE_14310.

Genes: RGE_12540, RGE_12550, RGE_26940, RGE_30830, RGE_08600, RGE_25530, RGE_28890, RGE_01740, RGE_15380, RGE_43970, RGE_00680, RGE_10960, RGE_15840, RGE_03110, RGE_12530, RGE_45770, RGE_03100, RGE_03080, RGE_03090, RGE_13900, RGE_13890, RGE_13880, RGE_08240, RGE_42210, RGE_14310, RGE_08250

Subsystem: Phenylalanine, tyrosine and tryptophan biosynthesis